A KEGG organism pathway
Organism: Xanthomonas sp. ISO98C4 (Prokaryotes > Bacteria > other Gammaproteobacteria > Xanthomonas)
Derived from the reference map by orthology, which does not show that the pathway is active here.
Only part of this genome's gene assignments is listed here.

## Reactions
* Pyruvate + Thiamin diphosphate => 2-(alpha-Hydroxyethyl)thiamine diphosphate. Pyruvate + Thiamin diphosphate <=> 2-(alpha-Hydroxyethyl)thiamine diphosphate + CO2 (R00014, EC 1.2.4.1). Catalysed by pyruvate dehydrogenase E1 component: aceE (AC801_02810).
* 2-(alpha-Hydroxyethyl)thiamine diphosphate + Enzyme N6-(lipoyl)lysine <=> [Dihydrolipoyllysine-residue acetyltransferase] S-acetyldihydrolipoyllysine + Thiamin diphosphate (R03270, EC 1.2.4.1). Catalysed by pyruvate dehydrogenase E1 component: aceE.
* [Protein]-S8-aminomethyldihydrolipoyllysine + Tetrahydrofolate <=> Dihydrolipoylprotein + 5,10-Methylenetetrahydrofolate + Ammonia (R04125, EC 2.1.2.10). Catalysed by glycine cleavage system T protein (aminomethyltransferase): gcvT (AC801_15310).
* Links Enzyme N6-(dihydrolipoyl)lysine + 2-Methylpropanoyl-CoA and [Dihydrolipoyllysine-residue (2-methylpropanoyl)transferase] S-(2-methylpropanoyl)dihydrolipoyllysine. 2-Methylpropanoyl-CoA + Enzyme N6-(dihydrolipoyl)lysine <=> CoA + [Dihydrolipoyllysine-residue (2-methylpropanoyl)transferase] S-(2-methylpropanoyl)dihydrolipoyllysine (R02662, EC 2.3.1.168). Catalysed by 2-oxoisovalerate dehydrogenase E2 component (dihydrolipoyl transacylase): AC801_02145.
* Links Enzyme N6-(dihydrolipoyl)lysine + (S)-2-Methylbutanoyl-CoA and [Dihydrolipoyllysine-residue (2-methylpropanoyl)transferase] S-(2-methylbutanoyl)dihydrolipoyllysine. (S)-2-Methylbutanoyl-CoA + Enzyme N6-(dihydrolipoyl)lysine <=> CoA + [Dihydrolipoyllysine-residue (2-methylpropanoyl)transferase] S-(2-methylbutanoyl)dihydrolipoyllysine (R03174, EC 2.3.1.168). Catalysed by 2-oxoisovalerate dehydrogenase E2 component (dihydrolipoyl transacylase): AC801_02145.
* Links Enzyme N6-(dihydrolipoyl)lysine + 3-Methylbutanoyl-CoA and [Dihydrolipoyllysine-residue (2-methylpropanoyl)transferase] S-(3-methylbutanoyl)dihydrolipoyllysine. 3-Methylbutanoyl-CoA + Enzyme N6-(dihydrolipoyl)lysine <=> CoA + [Dihydrolipoyllysine-residue (2-methylpropanoyl)transferase] S-(3-methylbutanoyl)dihydrolipoyllysine (R04097, EC 2.3.1.168). Catalysed by 2-oxoisovalerate dehydrogenase E2 component (dihydrolipoyl transacylase): AC801_02145.
* 2-Oxoglutarate + Thiamin diphosphate => 3-Carboxy-1-hydroxypropyl-ThPP. 2-Oxoglutarate + Thiamin diphosphate <=> 3-Carboxy-1-hydroxypropyl-ThPP + CO2 (R00621, EC 1.2.4.2). Catalysed by 2-oxoglutarate dehydrogenase E1 component: sucA (AC801_07780).
* 3-Carboxy-1-hydroxypropyl-ThPP + Enzyme N6-(lipoyl)lysine <=> [Dihydrolipoyllysine-residue succinyltransferase] S-succinyldihydrolipoyllysine + Thiamin diphosphate (R03316, EC 1.2.4.2). Catalysed by 2-oxoglutarate dehydrogenase E1 component: sucA.
* Links Thiamin diphosphate + 3-Methyl-2-oxobutanoic acid and 2-Methyl-1-hydroxypropyl-ThPP. 3-Methyl-2-oxobutanoic acid + Thiamin diphosphate <=> 2-Methyl-1-hydroxypropyl-ThPP + CO2 (R07599, EC 1.2.4.4). Catalysed by 2-oxoisovalerate dehydrogenase E1 component subunit beta: AC801_02155.
* Links 2-Methyl-1-hydroxypropyl-ThPP + Enzyme N6-(lipoyl)lysine and Thiamin diphosphate + [Dihydrolipoyllysine-residue (2-methylpropanoyl)transferase] S-(2-methylpropanoyl)dihydrolipoyllysine. 2-Methyl-1-hydroxypropyl-ThPP + Enzyme N6-(lipoyl)lysine <=> [Dihydrolipoyllysine-residue (2-methylpropanoyl)transferase] S-(2-methylpropanoyl)dihydrolipoyllysine + Thiamin diphosphate (R07600, EC 1.2.4.4). Catalysed by 2-oxoisovalerate dehydrogenase E1 component subunit beta: AC801_02155.
* Links Thiamin diphosphate + 4-Methyl-2-oxopentanoate and 3-Methyl-1-hydroxybutyl-ThPP. 4-Methyl-2-oxopentanoate + Thiamin diphosphate <=> 3-Methyl-1-hydroxybutyl-ThPP + CO2 (R07601, EC 1.2.4.4). Catalysed by 2-oxoisovalerate dehydrogenase E1 component subunit beta: AC801_02155.
* Links 3-Methyl-1-hydroxybutyl-ThPP + Enzyme N6-(lipoyl)lysine and Thiamin diphosphate + [Dihydrolipoyllysine-residue (2-methylpropanoyl)transferase] S-(3-methylbutanoyl)dihydrolipoyllysine. 3-Methyl-1-hydroxybutyl-ThPP + Enzyme N6-(lipoyl)lysine <=> [Dihydrolipoyllysine-residue (2-methylpropanoyl)transferase] S-(3-methylbutanoyl)dihydrolipoyllysine + Thiamin diphosphate (R07602, EC 1.2.4.4). Catalysed by 2-oxoisovalerate dehydrogenase E1 component subunit beta: AC801_02155.
* Links Thiamin diphosphate + (S)-3-Methyl-2-oxopentanoic acid and 2-Methyl-1-hydroxybutyl-ThPP. (S)-3-Methyl-2-oxopentanoic acid + Thiamin diphosphate <=> 2-Methyl-1-hydroxybutyl-ThPP + CO2 (R07603, EC 1.2.4.4). Catalysed by 2-oxoisovalerate dehydrogenase E1 component subunit beta: AC801_02155.
* Links 2-Methyl-1-hydroxybutyl-ThPP + Enzyme N6-(lipoyl)lysine and Thiamin diphosphate + [Dihydrolipoyllysine-residue (2-methylpropanoyl)transferase] S-(2-methylbutanoyl)dihydrolipoyllysine. 2-Methyl-1-hydroxybutyl-ThPP + Enzyme N6-(lipoyl)lysine <=> [Dihydrolipoyllysine-residue (2-methylpropanoyl)transferase] S-(2-methylbutanoyl)dihydrolipoyllysine + Thiamin diphosphate (R07604, EC 1.2.4.4). Catalysed by 2-oxoisovalerate dehydrogenase E1 component subunit beta: AC801_02155.
* [Dihydrolipoyllysine-residue succinyltransferase] S-glutaryldihydrolipoyllysine => Enzyme N6-(dihydrolipoyl)lysine + Glutaryl-CoA. Glutaryl-CoA + Enzyme N6-(dihydrolipoyl)lysine <=> CoA + [Dihydrolipoyllysine-residue succinyltransferase] S-glutaryldihydrolipoyllysine (R02571, EC 2.3.1.61). Catalysed by 2-oxoglutarate dehydrogenase E2 component (dihydrolipoamide succinyltransferase): AC801_07775.
* [Dihydrolipoyllysine-residue succinyltransferase] S-succinyldihydrolipoyllysine => Succinyl-CoA + Enzyme N6-(dihydrolipoyl)lysine. Succinyl-CoA + Enzyme N6-(dihydrolipoyl)lysine <=> CoA + [Dihydrolipoyllysine-residue succinyltransferase] S-succinyldihydrolipoyllysine (R02570, EC 2.3.1.61). Catalysed by 2-oxoglutarate dehydrogenase E2 component (dihydrolipoamide succinyltransferase): AC801_07775.

This pathway is Lipoic acid metabolism - Xanthomonas sp. ISO98C4.
KEGG pathway xan00785
Class: Metabolism > Metabolism of cofactors and vitamins
